One subsystem of 1262708.0 (lanl/friendlyNets), a genome-scale metabolic model of Bacillus sp. CAG:988: 32 reactions and 13 genes.
The model file names no subsystems; reactions are grouped by the subsystem or pathway that their identifiers have in BiGG, VMH, KEGG or MetaCyc, so a group may be only a fragment of its pathway.

- dCMP + H2O + H+ → NH3 + dUMP in the cytosol. dCMP aminohydrolase (EC 3.5.4.12), encoded by CDE07603.1.
- Thymidine + Phosphate ⇌ Thymine + deoxyribose-1-phosphate in the cytosol. thymidine:phosphate deoxy-alpha-D-ribosyltransferase (EC 2.4.2.2, 2.4.2.4), encoded by CDE07744.1.
- Phosphate + Deoxyuridine ⇌ Uracil + deoxyribose-1-phosphate in the cytosol. deoxyuridine:orthophosphate 2-deoxy-D-ribosyltransferase (EC 2.4.2.1, 2.4.2.23, 2.4.2.3), encoded by CDE07744.1 or CDE08700.1.
- Phosphate + Uridine ⇌ Uracil + Ribose 1-phosphate in the cytosol. Uridine:phosphate alpha-D-ribosyltransferase (EC 2.4.2.2, 2.4.2.3), encoded by CDE07744.1.
- Phosphate + Cytidine ⇌ Cytosine + Ribose 1-phosphate in the cytosol. Cytidine:orthophosphate alpha-D-ribosyltransferase (EC 2.4.2.2), encoded by CDE07744.1.
- TTP + Cytidine → CMP + H+ + dTDP in the cytosol. dTTP:cytidine 5'-phosphotransferase (EC 2.7.1.48), encoded by CDE08396.1.
- ATP + Thymidine → dTMP + ADP + H+ in the cytosol. ATP:thymidine 5'-phosphotransferase (EC 2.7.1.21), encoded by CDE08604.1.
- dATP + Cytidine ⇌ CMP + H+ + dADP in the cytosol. dATP:cytidine 5'-phosphotransferase (EC 2.7.1.48), encoded by CDE08396.1.
- dATP + Uridine ⇌ UMP + dADP + H+ in the cytosol. dATP:uridine 5'-phosphotransferase (EC 2.7.1.48), encoded by CDE08396.1.
- dGTP + Uridine ⇌ H+ + UMP + dGDP in the cytosol. dGTP:uridine 5'-phosphotransferase (EC 2.7.1.48), encoded by CDE08396.1.
- Uridine + dCTP ⇌ H+ + UMP + dCDP in the cytosol. dCTP:uridine 5'-phosphotransferase (EC 2.7.1.48), encoded by CDE08396.1.
- Uridine + dUTP ⇌ H+ + UMP + dUDP in the cytosol. dUTP:uridine 5'-phosphotransferase (EC 2.7.1.48), encoded by CDE08396.1.
- ATP + H+ + UMP → ADP + UDP in the cytosol. ATP:UMP phosphotransferase (EC 2.7.4.14, 2.7.4.22, 2.7.4.4), no gene assigned.
- dUTP + Cytidine ⇌ dUDP + CMP + H+ in the cytosol. dUTP:cytidine 5'-phosphotransferase (EC 2.7.1.48), encoded by CDE08396.1.
- dCTP + Cytidine ⇌ CMP + dCDP + H+ in the cytosol. dCTP:cytidine 5'-phosphotransferase (EC 2.7.1.48), encoded by CDE08396.1.
- dGTP + Cytidine ⇌ CMP + H+ + dGDP in the cytosol. dGTP:cytidine 5'-phosphotransferase (EC 2.7.1.48), encoded by CDE08396.1.
- Deoxycytidine + H2O + H+ → NH3 + Deoxyuridine in the cytosol. Deoxycytidine aminohydrolase (EC 3.5.4.14, 3.5.4.5), encoded by CDE08137.1.
- Deoxyuridine + ATP → ADP + H+ + dUMP in the cytosol. ATP:deoxyuridine 5'-phosphotransferase (EC 2.7.1.21), encoded by CDE08604.1.
- H2O + H+ + Cytidine → NH3 + Uridine in the cytosol. Cytidine aminohydrolase (EC 3.5.4.5), encoded by CDE08137.1.
- Uridine + TTP → H+ + UMP + dTDP in the cytosol. dTTP:uridine 5'-phosphotransferase (EC 2.7.1.48), encoded by CDE08396.1.
- UTP + Uridine → UDP + H+ + UMP in the cytosol. UTP:uridine 5'-phosphotransferase (EC 2.7.1.48), encoded by CDE08396.1.
- ATP + CMP + H+ → ADP + CDP in the cytosol. ATP:CMP phosphotransferase (EC 2.7.4.14, 2.7.4.25), no gene assigned.
- ATP + CDP → ADP + CTP in the cytosol. ATP:CDP phosphotransferase (EC 2.7.4.6), no gene assigned.
- trdrd + CTP → trdox + H2O + dCTP in the cytosol. 2'-Deoxyuridine 5'-triphosphate:oxydized-thioredoxin 2'-oxidoreductase (EC 1.17.4.2), encoded by CDE07686.1 or CDE07690.1.
- H2O + H+ + dCTP → NH3 + dUTP in the cytosol. dCTP aminohydrolase (EC 3.5.4.13), encoded by CDE09184.1.
- H2O + dUTP → PPi + 2 H+ + dUMP in the cytosol. dUTP nucleotidohydrolase (EC 3.6.1.19, 3.6.1.23), encoded by CDE08925.1.
- NADPH + H+ + trdox ⇌ NADP + trdrd in the cytosol. NADPH:oxidized-thioredoxin oxidoreductase (EC 1.6.4.5, 1.8.1.9), encoded by CDE08392.1 or CDE07683.1.
- UTP + trdrd → H2O + dUTP + trdox in the cytosol. 2'-Deoxyuridine 5'-triphosphate:oxydized-thioredoxin 2'-oxidoreductase (EC 1.17.4.2), encoded by CDE07686.1 or CDE07690.1.
- H2O + CTP + H+ → NH3 + UTP in the cytosol. CTP aminohydrolase (EC 3.5.4.13), encoded by CDE09184.1.
- H2O + ATP + L-Glutamine + UTP → ADP + Phosphate + L-Glutamate + CTP + 2 H+ in the cytosol. UTP:L-glutamine amido-ligase (ADP-forming) (EC 6.3.4.2), encoded by CDE07818.1.
- ATP + NH3 + UTP → ADP + Phosphate + CTP + 2 H+ in the cytosol. UTP:ammonia ligase(ADP-forming) (EC 6.3.4.2), encoded by CDE07818.1.
- ATP + UDP → ADP + UTP in the cytosol. ATP:UDP phosphotransferase (EC 2.7.4.6), no gene assigned.

Genes: CDE08396.1, CDE07686.1, CDE07690.1, CDE07603.1, CDE07744.1, CDE08604.1, CDE07818.1, CDE09184.1, CDE08137.1, CDE08700.1, CDE08925.1, CDE08392.1, CDE07683.1

Subsystem: Pyrimidine metabolism